AAA044N04 (joshamilton/Hamilton_acI_2017): Glycerolipid metabolism
Organism: an organism or community that the file does not name
3 reactions and 8 genes.
The model file names no subsystems; reactions are grouped by the subsystem or pathway that their identifiers have in BiGG, VMH, KEGG or MetaCyc, so a group may be only a fragment of its pathway.

reaction | equation | compartment | EC | gene rule | PMID
Glycerol:NAD+ oxidoreductase | Glycerol <-> D-Glyceraldehyde | cytosol | 1.1.1.-, 1.1.1.1, 1.1.1.21 | AAA044N04_CDS_1784 | -
D-Glyceraldehyde:NAD+ oxidoreductase | D-Glyceraldehyde -> Glycerate | cytosol | 1.2.1.3 | AAA044N04_CDS_2148 or AAA044N04_CDS_2571 or AAA044N04_CDS_1459 or AAA044N04_CDS_2149 or AAA044N04_CDS_1414 or AAA044N04_CDS_1372 | -
ATP:glycerol 3-phosphotransferase | Glycerol <-> Glycerol-3-phosphate | cytosol | 2.7.1.30 | AAA044N04_CDS_1504 | -